Cardiolipin Biosynthesis CL(16:0/22:5(4Z,7Z,10Z,13Z,16Z)/16:0/16:1(9Z)) (SMP0207842)

Organism: Homo sapiens
Category: Metabolite Pathway / Metabolic

Description:
Cardiolipin (CL) is an important component of the inner mitochondrial membrane where it constitutes about 20% of the total lipid composition. It is essential for the optimal function of numerous enzymes that are involved in mitochondrial energy metabolism (Wikipedia). Cardiolipin biosynthesis occurs mainly in the mitochondria, but there also exists an alternative synthesis route for CDP-diacylglycerol that takes place in the endoplasmic reticulum. This second route may supplement this pathway. All membrane-localized enzymes are coloured dark green in the image. First, dihydroxyacetone phosphate (or glycerone phosphate) from glycolysis is used by the cytosolic enzyme glycerol-3-phosphate dehydrogenase [NAD(+)] to synthesize sn-glycerol 3-phosphate. Second, the mitochondrial outer membrane enzyme glycerol-3-phosphate acyltransferase esterifies an acyl-group to the sn-1 position of sn-glycerol 3-phosphate to form 1-acyl-sn-glycerol 3-phosphate (lysophosphatidic acid or LPA). Third, the enzyme 1-acyl-sn-glycerol-3-phosphate acyltransferase converts LPA into phosphatidic acid (PA or 1,2-diacyl-sn-glycerol 3-phosphate) by esterifying an acyl-group to the sn-2 position of the glycerol backbone. PA is then transferred to the inner mitochondrial membrane to continue cardiolipin synthesis. Fourth, magnesium-dependent phosphatidate cytidylyltransferase catalyzes the conversion of PA into CDP-diacylglycerol. Fifth, CDP-diacylglycerol--glycerol-3-phosphate 3-phosphatidyltransferase synthesizes phosphatidylglycerophosphate (PGP). Sixth, phosphatidylglycerophosphatase and protein-tyrosine phosphatase dephosphorylates PGP to form phosphatidylglycerol (PG). Last, cardiolipin synthase catalyzes the synthesis of cardiolipin by transferring a phosphatidyl group from a second CDP-diacylglycerol to PG. It requires a divalent metal cation cofactor.

Proteins:
Glycerol-3-phosphate dehydrogenase [NAD(+)], cytoplasmic (GPD1, P21695); 1-Acyl-sn-glycerol-3-phosphate acyltransferase epsilon (AGPAT5, Q9NUQ2); Phosphatidate cytidylyltransferase 2 (CDS2, O95674); CDP-diacylglycerol--glycerol-3-phosphate 3-phosphatidyltransferase, mitochondrial (PGS1, Q32NB8); Phosphatidylglycerophosphatase and protein-tyrosine phosphatase 1 (PTPMT1, Q8WUK0); Cardiolipin synthase (CRLS1, Q9UJA2); Glycerol-3-phosphate acyltransferase

Genes in the diagram:
GPAM

Metabolites:
CDP-DG(16:0/16:1(9Z)); CDP-DG(16:0/22:5(4Z,7Z,10Z,13Z,16Z)); Coenzyme A; Cytidine monophosphate; Cytidine triphosphate; Dihydroxyacetone phosphate; Glycerol 3-phosphate; Hydrogen Ion; LysoPA(16:0/0:0); NAD; NADH; Osbondoyl-CoA; PA(16:0/22:5(4Z,7Z,10Z,13Z,16Z)); PG(16:0/16:0); PGP(16:0/22:5(4Z,7Z,10Z,13Z,16Z)); Phosphate; Pyrophosphate; Water

Reactions among these elements:
1. Dihydroxyacetone phosphate + NADH => Glycerol 3-phosphate + NAD; catalysed by Glycerol-3-phosphate dehydrogenase [NAD(+)], cytoplasmic (GPD1)
2. LysoPA(16:0/0:0) + Osbondoyl-CoA => PA(16:0/22:5(4Z,7Z,10Z,13Z,16Z)) + Coenzyme A; catalysed by 1-Acyl-sn-glycerol-3-phosphate acyltransferase epsilon (AGPAT5)
3. Cytidine triphosphate + PA(16:0/22:5(4Z,7Z,10Z,13Z,16Z)) => Pyrophosphate + CDP-DG(16:0/22:5(4Z,7Z,10Z,13Z,16Z)); catalysed by Phosphatidate cytidylyltransferase 2 (CDS2)
4. CDP-DG(16:0/22:5(4Z,7Z,10Z,13Z,16Z)) + Glycerol 3-phosphate => PGP(16:0/22:5(4Z,7Z,10Z,13Z,16Z)) + Cytidine monophosphate; catalysed by CDP-diacylglycerol--glycerol-3-phosphate 3-phosphatidyltransferase, mitochondrial (PGS1)

References:
PMID 16678169, PMID 21173190, PMID 22409430, PMID 18238778, PMID 24549054, PMID 7772607, PMID 14702039, PMID 17974005